Transport, extracellular in Enterococcus faecalis Fly 2 (part 1 of 2)
Subsystem of AGORA2 Enterococcus faecalis Fly 2, a genome-scale metabolic model of Enterococcus faecalis Fly 2, version 2.01. It holds 169 reactions and 174 genes.

1. 1,5-Diaminopentane (cadaverine) export
   1,5-Diaminopentane [cytosol] → 1,5-Diaminopentane [extracellular space]

2. 2-Oxobutanoate transport via proton symport, reversible
   2-Oxobutanoate [extracellular space] + H+ [extracellular space] ⇌ 2-Oxobutanoate [cytosol] + H+ [cytosol]

3. 4-aminobenzoic acid transport via proton symport
   4-Aminobenzoate [extracellular space] + H+ [extracellular space] → 4-Aminobenzoate [cytosol] + H+ [cytosol]

4. 5-Fluorouracil transport via Faciliated Diffusion
   5-Fluorouracil [extracellular space] ⇌ 5-Fluorouracil [cytosol]

5. Acetaldehyde Reversible Transport
   Acetaldehyde [extracellular space] ⇌ Acetaldehyde [cytosol]

6. N-acetylglucosamine transport via proton symport irreversible
   N-acetyl-D-glucosamine [extracellular space] + H+ [extracellular space] → N-acetyl-D-glucosamine [cytosol] + H+ [cytosol]

7. N-Acetyl-D-glucosamine transport via PEP:Pyr PTS, EC 2.7.1.69
   N-acetyl-D-glucosamine [extracellular space] + Phosphoenolpyruvate [cytosol] → N-acetyl-D-glucosamine 6-phosphate(2-) [cytosol] + Pyruvate [cytosol]
   Genes: unknown gene and WOC_RS09525 and WOC_RS09525 and WOC_RS05855

8. Transport of Pyruvate Reversible via Proton Symport
   H+ [extracellular space] + Pyruvate [extracellular space] ⇌ H+ [cytosol] + Pyruvate [cytosol]

9. R acetoin diffusion
   (R)-Acetoin [extracellular space] ⇌ (R)-Acetoin [cytosol]

10. acetate transporter
   Acetate [extracellular space] ⇌ Acetate [cytosol]

11. adenine transport in via proton symport
   Adenine [extracellular space] + H+ [extracellular space] → Adenine [cytosol] + H+ [cytosol]

12. Adenosine Transport Cnt3
   Adenosine [extracellular space] + H+ [extracellular space] ⇌ Adenosine [cytosol] + H+ [cytosol]

13. Adenosylcobalamin transport via ABC system
   Adenosylcobalamin [extracellular space] + ATP [cytosol] + H2O [cytosol] → Adenosylcobalamin [cytosol] + ADP [cytosol] + H+ [cytosol] + phosphate [cytosol]
   Genes: 1169303.3.1377_54.peg or 1169303.3.1378_56.peg or 1169303.3.1379_55.peg

14. L-alanyl-L-aspartate transport via ABC system
   L-alanyl-L-aspartate [extracellular space] + ATP [cytosol] + H2O [cytosol] → ADP [cytosol] + L-alanyl-L-aspartate [cytosol] + H+ [cytosol] + phosphate [cytosol]
   Genes: (WOC_RS15250 or WOC_RS06795) or (WOC_RS15240 or WOC_RS06785) or (WOC_RS15255 or WOC_RS06790) or (WOC_RS14965 or WOC_RS10850 or WOC_RS15235 or WOC_RS03815 or WOC_RS09515 or WOC_RS06360 or WOC_RS15160 or WOC_RS13870 or WOC_RS06770 or WOC_RS07670)

15. L-alanyl-L-glutamine transport via ABC system
   L-alanyl-L-glutamine [extracellular space] + ATP [cytosol] + H2O [cytosol] → ADP [cytosol] + L-alanyl-L-glutamine [cytosol] + H+ [cytosol] + phosphate [cytosol]
   Genes: (WOC_RS06795 or WOC_RS15250) or (WOC_RS06785 or WOC_RS15240) or (WOC_RS15255 or WOC_RS06790) or (WOC_RS07670 or WOC_RS06770 or WOC_RS09515 or WOC_RS06360 or WOC_RS14965 or WOC_RS10850 or WOC_RS15235 or WOC_RS03815 or WOC_RS13870 or WOC_RS15160)

16. L-alanyl-L-glutamate transport via ABC system
   L-alanyl-L-glutamate [extracellular space] + ATP [cytosol] + H2O [cytosol] → ADP [cytosol] + L-alanyl-L-glutamate [cytosol] + H+ [cytosol] + phosphate [cytosol]
   Genes: (WOC_RS06795 or WOC_RS15250) or (WOC_RS15240 or WOC_RS06785) or (WOC_RS15255 or WOC_RS06790) or (WOC_RS06770 or WOC_RS07670 or WOC_RS10850 or WOC_RS15235 or WOC_RS03815 or WOC_RS14965 or WOC_RS06360 or WOC_RS09515 or WOC_RS15160 or WOC_RS13870)

17. L-alanylglycine transport via ABC system
   L-alanylglycine [extracellular space] + ATP [cytosol] + H2O [cytosol] → ADP [cytosol] + L-alanylglycine [cytosol] + H+ [cytosol] + phosphate [cytosol]
   Genes: (WOC_RS15250 or WOC_RS06795) or (WOC_RS15240 or WOC_RS06785) or (WOC_RS06790 or WOC_RS15255) or (WOC_RS06770 or WOC_RS07670 or WOC_RS15160 or WOC_RS13870 or WOC_RS14965 or WOC_RS10850 or WOC_RS15235 or WOC_RS03815 or WOC_RS09515 or WOC_RS06360)

18. L-alanyl-L-histidine transport via ABC system
   L-alanyl-L-histidine [extracellular space] + ATP [cytosol] + H2O [cytosol] → ADP [cytosol] + L-alanyl-L-histidine [cytosol] + H+ [cytosol] + phosphate [cytosol]
   Genes: (WOC_RS15250 or WOC_RS06795) or (WOC_RS06785 or WOC_RS15240) or (WOC_RS15255 or WOC_RS06790) or (WOC_RS09515 or WOC_RS06360 or WOC_RS14965 or WOC_RS15235 or WOC_RS10850 or WOC_RS03815 or WOC_RS13870 or WOC_RS15160 or WOC_RS07670 or WOC_RS06770)

19. L-alanyl-L-leucine transport via ABC system
   L-alanyl-L-leucine [extracellular space] + ATP [cytosol] + H2O [cytosol] → ADP [cytosol] + L-alanyl-L-leucine [cytosol] + H+ [cytosol] + phosphate [cytosol]
   Genes: (WOC_RS15250 or WOC_RS06795) or (WOC_RS15240 or WOC_RS06785) or (WOC_RS15255 or WOC_RS06790) or (WOC_RS09515 or WOC_RS06360 or WOC_RS14965 or WOC_RS03815 or WOC_RS15235 or WOC_RS10850 or WOC_RS13870 or WOC_RS15160 or WOC_RS07670 or WOC_RS06770)

20. Transport of Alanine via Pat4
   L-alanine [extracellular space] ⇌ L-alanine [cytosol]
   Genes: 1169303.3.930.peg

21. L-alanyl-L-threonine transport via ABC system
   L-alanyl-L-threonine [extracellular space] + ATP [cytosol] + H2O [cytosol] → ADP [cytosol] + L-alanyl-L-threonine [cytosol] + H+ [cytosol] + phosphate [cytosol]
   Genes: (WOC_RS15250 or WOC_RS06795) or (WOC_RS06785 or WOC_RS15240) or (WOC_RS06790 or WOC_RS15255) or (WOC_RS06360 or WOC_RS09515 or WOC_RS03815 or WOC_RS15235 or WOC_RS10850 or WOC_RS14965 or WOC_RS13870 or WOC_RS15160 or WOC_RS07670 or WOC_RS06770)

22. Allatoin transport in via proton symport
   Allantoin [extracellular space] + H+ [extracellular space] ⇌ Allantoin [cytosol] + H+ [cytosol]
   Genes: WOC_RS15945 or WOC_RS14825

23. arbutin transport via PEP:Pyr PTS
   Arbutin [extracellular space] + Phosphoenolpyruvate [cytosol] → Arbutin 6-phosphate [cytosol] + Pyruvate [cytosol]
   Genes: (WOC_RS04685 or WOC_RS13300 or WOC_RS09985) and unknown gene and WOC_RS05855 and (WOC_RS09985 or WOC_RS13300 or WOC_RS04685) and (WOC_RS09985 or WOC_RS13300 or WOC_RS04685)

24. L-arabinose transport via ABC system, EC 3.6.3.17
   L-arabinose [extracellular space] + ATP [cytosol] + H2O [cytosol] → ADP [cytosol] + L-arabinose [cytosol] + H+ [cytosol] + phosphate [cytosol]
   Genes: (WOC_RS12195 and WOC_RS12190 and WOC_RS12200) or WOC_RS06925

25. L-arginine transport via ABC system, EC 3.6.3.21
   L-arginine [extracellular space] + ATP [cytosol] + H2O [cytosol] → ADP [cytosol] + L-arginine [cytosol] + H+ [cytosol] + phosphate [cytosol]
   Genes: 1169303.3.716_30.peg

26. Y+Lat2 Utilized Transport
   L-arginine [extracellular space] + Ornithine [cytosol] ⇌ L-arginine [cytosol] + Ornithine [extracellular space]
   Genes: 1169303.3.196.peg

27. L arginine transport in via proton symport
   L-arginine [extracellular space] + H+ [extracellular space] → L-arginine [cytosol] + H+ [cytosol]

28. arsenobetaine transport in via ABC system
   Arsenobetaine [extracellular space] + ATP [cytosol] + H2O [cytosol] → ADP [cytosol] + Arsenobetaine [cytosol] + H+ [cytosol] + phosphate [cytosol]
   Genes: WOC_RS13495 and WOC_RS13490 and WOC_RS13495

29. L-asparagine reversible transport via proton symport
   L-asparagine [extracellular space] + H+ [extracellular space] ⇌ L-asparagine [cytosol] + H+ [cytosol]

30. L-aspartate reversible transport via proton symport
   L-aspartate [extracellular space] + H+ [extracellular space] ⇌ L-aspartate [cytosol] + H+ [cytosol]

31. Calcium transport via proton antiport, irreversible
   calcium(2+) [extracellular space] + H+ [cytosol] → calcium(2+) [cytosol] + H+ [extracellular space]

32. Cob(1)alamin transport via ABC system, EC 3.6.3.33
   ATP [cytosol] + Cob(I)alamin [extracellular space] + H2O [cytosol] → ADP [cytosol] + Cob(I)alamin [cytosol] + H+ [cytosol] + phosphate [cytosol]
   Genes: WOC_RS10135 and WOC_RS10130 and WOC_RS10140 and unknown gene

33. Cob(II)alamin transport via ABC system
   ATP [cytosol] + Cob(II)alamin [extracellular space] + H2O [cytosol] → ADP [cytosol] + Cob(II)alamin [cytosol] + H+ [cytosol] + phosphate [cytosol]
   Genes: WOC_RS10140 and WOC_RS10130 and WOC_RS10135

34. cadmium transport out via ABC system, EC 3.6.3.3, 3.6.3.46
   ATP [cytosol] + Cadmium [cytosol] + H2O [cytosol] → ADP [cytosol] + Cadmium [extracellular space] + H+ [cytosol] + phosphate [cytosol]
   Genes: WOC_RS06085 or WOC_RS04815 or WOC_RS06610 or WOC_RS09320 or WOC_RS13420

35. cellobiose transport via PEPPyr PTS
   cellobiose [extracellular space] + Phosphoenolpyruvate [cytosol] → 6-Phospho-beta-D-glucosyl-(1,4)-D-glucose [cytosol] + Pyruvate [cytosol]
   Genes: ((WOC_RS07320 or WOC_RS04790 or WOC_RS06440 or WOC_RS08150 or WOC_RS07290 or WOC_RS09615) and WOC_RS07315) or (WOC_RS08145 or WOC_RS07310 or WOC_RS10745 or WOC_RS07285)

36. L-cysteinylglycine transport via ABC system
   ATP [cytosol] + L-cysteinylglycine [extracellular space] + H2O [cytosol] → ADP [cytosol] + L-cysteinylglycine [cytosol] + H+ [cytosol] + phosphate [cytosol]
   Genes: (WOC_RS15250 or WOC_RS06795) or (WOC_RS15240 or WOC_RS06785) or (WOC_RS15255 or WOC_RS06790) or (WOC_RS13870 or WOC_RS15160 or WOC_RS06360 or WOC_RS09515 or WOC_RS15235 or WOC_RS10850 or WOC_RS03815 or WOC_RS14965 or WOC_RS07670 or WOC_RS06770)

37. choline transport via ABC system
   ATP [cytosol] + Choline [extracellular space] + H2O [cytosol] → ADP [cytosol] + Choline [cytosol] + H+ [cytosol] + phosphate [cytosol]
   Genes: WOC_RS06570 and WOC_RS06565 and WOC_RS06560 and WOC_RS06575

38. Choline ABC transport
   ATP [cytosol] + Choline sulfate [extracellular space] + H2O [cytosol] → ADP [cytosol] + Choline sulfate [cytosol] + H+ [cytosol] + phosphate [cytosol]
   Genes: WOC_RS06565 and WOC_RS06570 and WOC_RS06560 and WOC_RS06575

39. citrate transport in via proton symport
   Citrate [extracellular space] + H+ [extracellular space] → Citrate [cytosol] + H+ [cytosol]

40. CO2 Transporter via Diffusion
   CO2 [extracellular space] ⇌ CO2 [cytosol]

41. cobalt transport in/out via permease (no H+)
   Co2+ [cytosol] ⇌ Co2+ [extracellular space]
   Genes: WOC_RS07160

42. L-carnitine transport via ABC system
   ATP [cytosol] + L-Carnitine [extracellular space] + H2O [cytosol] → ADP [cytosol] + L-Carnitine [cytosol] + H+ [cytosol] + phosphate [cytosol]
   Genes: WOC_RS06575 and WOC_RS06570 and WOC_RS06565 and WOC_RS06560

43. cytosine transport in via proton symport
   cytosine [extracellular space] + H+ [extracellular space] → cytosine [cytosol] + H+ [cytosol]
   Genes: WOC_RS15945

44. Crotono-betaine ABC transport
   ATP [cytosol] + crotonobetaine [extracellular space] + H2O [cytosol] → ADP [cytosol] + crotonobetaine [cytosol] + H+ [cytosol] + phosphate [cytosol]
   Genes: WOC_RS13495 and WOC_RS13490 and WOC_RS13495

45. L-cysteine reversible transport via proton symport
   L-cysteine [extracellular space] + H+ [extracellular space] ⇌ L-cysteine [cytosol] + H+ [cytosol]

46. Gemcitabine (2,2-difluorodeoxycytidine) Purine nucleoside ABC transporter
   ATP [cytosol] + Gemcitabine [extracellular space] + H2O [cytosol] → ADP [cytosol] + Gemcitabine [cytosol] + H+ [cytosol] + phosphate [cytosol]
   Genes: 1169303.3.219_22.peg or 1169303.3.220_22.peg or 1169303.3.221_23.peg or 1169303.3.222_24.peg or 1169303.3.223_25.peg

47. 2,2-Difluorodeoxyuridine export
   2,2-Difluorodeoxyuridine [cytosol] → 2,2-Difluorodeoxyuridine [extracellular space]
   Genes: 1169303.3.219_22.peg or 1169303.3.220_22.peg or 1169303.3.221_23.peg or 1169303.3.222_24.peg or 1169303.3.223_25.peg

48. L-Dopa/Dopamine antiport
   L-dopa [extracellular space] + Dopamine [cytosol] ⇌ L-dopa [cytosol] + Dopamine [extracellular space]
   Genes: 1169303.3.453.peg

49. L-Dopa/Dopamine antiport via Na+ and proton
   L-dopa [extracellular space] + Dopamine [cytosol] + H+ [cytosol] + Sodium [extracellular space] ⇌ L-dopa [cytosol] + Dopamine [extracellular space] + H+ [extracellular space] + Sodium [cytosol]
   Genes: 1169303.3.454.peg

50. Deoxyribose transport via ABC system
   ATP [cytosol] + 2-deoxy-D-ribose [extracellular space] + H2O [cytosol] → ADP [cytosol] + 2-deoxy-D-ribose [cytosol] + H+ [cytosol] + phosphate [cytosol]
   Genes: unknown gene and WOC_RS14640 and unknown genes

51. Ethanolamine transport in via proton symport
   Ethanolamine [extracellular space] + H+ [extracellular space] → Ethanolamine [cytosol] + H+ [cytosol]
   Genes: WOC_RS10040

52. ethanol reversible transport via proton symport
   Ethanol [extracellular space] + H+ [extracellular space] ⇌ Ethanol [cytosol] + H+ [cytosol]

53. 5-fluorocytosine transport via Faciliated Diffusion
   5-Fluorocytosine [extracellular space] ⇌ 5-Fluorocytosine [cytosol]

54. iron (II) transport via ABC system
   ATP [cytosol] + Fe2+ [extracellular space] + H2O [cytosol] → ADP [cytosol] + Fe2+ [cytosol] + H+ [cytosol] + phosphate [cytosol]
   Genes: WOC_RS05340

55. iron (III) transport via ABC system, EC 3.6.3.30
   ATP [cytosol] + Fe3+ [extracellular space] + H2O [cytosol] → ADP [cytosol] + Fe3+ [cytosol] + H+ [cytosol] + phosphate [cytosol]

56. Ferrichrome transport via ABC module
   ATP [cytosol] + Ferrichrome [extracellular space] + H2O [cytosol] → ADP [cytosol] + Ferrichrome [cytosol] + H+ [cytosol] + phosphate [cytosol]
   Genes: (WOC_RS15165 and (WOC_RS15175 or WOC_RS15180) and WOC_RS15170) or (unknown gene and WOC_RS04195 and unknown genes

57. Folate Transport by ABCa11
   ATP [cytosol] + Folate [cytosol] + H2O [cytosol] → ADP [cytosol] + Folate [extracellular space] + H+ [cytosol] + phosphate [cytosol]
   Genes: 1169303.3.762_25.peg

58. Folate secretion
   Folate [cytosol] → Folate [extracellular space]

59. formate transport in via proton symport
   Formate [extracellular space] + H+ [extracellular space] ⇌ Formate [cytosol] + H+ [cytosol]
   Genes: WOC_RS15105 or WOC_RS09250

60. D-fructose transport via PEP:Pyr PTS
   D-Fructose [extracellular space] + Phosphoenolpyruvate [cytosol] → D-Fructose 1-phosphate [cytosol] + Pyruvate [cytosol]
   Genes: unknown gene and (WOC_RS09540 or WOC_RS05890 or WOC_RS09550) and (WOC_RS09545 or WOC_RS09550 or WOC_RS05890 or WOC_RS09540) and WOC_RS05855 and (WOC_RS05890 or WOC_RS09540 or WOC_RS09550)

61. Transport of D-Fructose via Uniport
   D-Fructose [extracellular space] ⇌ D-Fructose [cytosol]

62. Galactitol transport via PEP:Pyr PTS
   galactitol [extracellular space] + Phosphoenolpyruvate [cytosol] → Galactitol 1-phosphate [cytosol] + Pyruvate [cytosol]
   Genes: WOC_RS05855 and unknown genes

63. D-galactose transport via ABC system, EC 3.6.3.17
   ATP [cytosol] + D-Galactose [extracellular space] + H2O [cytosol] → ADP [cytosol] + D-Galactose [cytosol] + H+ [cytosol] + phosphate [cytosol]

64. D-glucosamine transport via PEP:Pyr PTS
   D-Glucosamine [extracellular space] + Phosphoenolpyruvate [cytosol] → D-Glucosamine 6-phosphate [cytosol] + Pyruvate [cytosol]
   Genes: unknown gene and WOC_RS05855

65. gbbtn[c] ABC transport
   ATP [cytosol] + gamma-butyrobetaine [extracellular space] + H2O [cytosol] → ADP [cytosol] + gamma-butyrobetaine [cytosol] + H+ [cytosol] + phosphate [cytosol]
   Genes: WOC_RS13495 and WOC_RS13495 and WOC_RS13490

66. D-gluconate transport via proton symport, reversible
   D-gluconate [extracellular space] + H+ [extracellular space] ⇌ D-gluconate [cytosol] + H+ [cytosol]

67. D-glucose transport via ABC system, EC 3.6.3.17
   ATP [cytosol] + D-glucose [extracellular space] + H2O [cytosol] → ADP [cytosol] + D-glucose [cytosol] + H+ [cytosol] + phosphate [cytosol]
   Genes: (WOC_RS12200 and WOC_RS12195 and WOC_RS12190) or WOC_RS06925

68. D-glucose transport via PEP:Pyr PTS
   D-glucose [extracellular space] + Phosphoenolpyruvate [cytosol] → D-Glucose 6-phosphate [cytosol] + Pyruvate [cytosol]
   Genes: (WOC_RS12725 and unknown genes and WOC_RS12725 and unknown genes and WOC_RS05855) or ((WOC_RS03390 or WOC_RS07020) and (WOC_RS03390 or WOC_RS07020))

69. L-glutamine reversible transport via proton symport
   L-glutamine [extracellular space] + H+ [extracellular space] ⇌ L-glutamine [cytosol] + H+ [cytosol]

70. L-glutamate transport via proton symport, reversible
   L-glutamate [extracellular space] + H+ [extracellular space] ⇌ L-glutamate [cytosol] + H+ [cytosol]
   Genes: WOC_RS04970

71. Glycyl-L-asparagine transport via ABC system
   ATP [cytosol] + Glycyl-L-asparagine [extracellular space] + H2O [cytosol] → ADP [cytosol] + Glycyl-L-asparagine [cytosol] + H+ [cytosol] + phosphate [cytosol]
   Genes: (WOC_RS15250 or WOC_RS06795) or (WOC_RS06785 or WOC_RS15240) or (WOC_RS06790 or WOC_RS15255) or (WOC_RS06770 or WOC_RS07670 or WOC_RS14965 or WOC_RS03815 or WOC_RS15235 or WOC_RS10850 or WOC_RS09515 or WOC_RS06360 or WOC_RS15160 or WOC_RS13870)

72. Glycyl-L-aspartate transport via ABC system
   ATP [cytosol] + Glycyl-L-aspartate [extracellular space] + H2O [cytosol] → ADP [cytosol] + Glycyl-L-aspartate [cytosol] + H+ [cytosol] + phosphate [cytosol]
   Genes: (WOC_RS06795 or WOC_RS15250) or (WOC_RS06785 or WOC_RS15240) or (WOC_RS06790 or WOC_RS15255) or (WOC_RS07670 or WOC_RS06770 or WOC_RS13870 or WOC_RS15160 or WOC_RS09515 or WOC_RS06360 or WOC_RS14965 or WOC_RS15235 or WOC_RS03815 or WOC_RS10850)

73. Glycine betaine transport via ABC system
   ATP [cytosol] + glycine betaine [extracellular space] + H2O [cytosol] → ADP [cytosol] + glycine betaine [cytosol] + H+ [cytosol] + phosphate [cytosol]
   Genes: (WOC_RS13495 and WOC_RS13490 and WOC_RS13495) or WOC_RS05590 or WOC_RS05595 or WOC_RS13490

74. Gly-Cys ABC transporter
   ATP [cytosol] + Gly-Cys [extracellular space] + H2O [cytosol] → ADP [cytosol] + Gly-Cys [cytosol] + H+ [cytosol] + phosphate [cytosol]
   Genes: (WOC_RS15250 or WOC_RS06795) or (WOC_RS06785 or WOC_RS15240) or (WOC_RS06790 or WOC_RS15255) or (WOC_RS07670 or WOC_RS06770 or WOC_RS06360 or WOC_RS09515 or WOC_RS03815 or WOC_RS15235 or WOC_RS10850 or WOC_RS14965 or WOC_RS13870 or WOC_RS15160)

75. Glycerol Transport via Channel
   Glycerol [cytosol] ⇌ Glycerol [extracellular space]
   Genes: WOC_RS11135 or WOC_RS11360

76. Glycyl-L-glutamine transport via ABC system
   ATP [cytosol] + Glycyl-L-glutamine [extracellular space] + H2O [cytosol] → ADP [cytosol] + Glycyl-L-glutamine [cytosol] + H+ [cytosol] + phosphate [cytosol]
   Genes: (WOC_RS15250 or WOC_RS06795) or (WOC_RS06785 or WOC_RS15240) or (WOC_RS15255 or WOC_RS06790) or (WOC_RS06770 or WOC_RS07670 or WOC_RS10850 or WOC_RS15235 or WOC_RS03815 or WOC_RS14965 or WOC_RS06360 or WOC_RS09515 or WOC_RS15160 or WOC_RS13870)

77. Glycyl-L-glutamate transport via ABC system
   ATP [cytosol] + Glycyl-L-glutamate [extracellular space] + H2O [cytosol] → ADP [cytosol] + Glycyl-L-glutamate [cytosol] + H+ [cytosol] + phosphate [cytosol]
   Genes: (WOC_RS15250 or WOC_RS06795) or (WOC_RS06785 or WOC_RS15240) or (WOC_RS06790 or WOC_RS15255) or (WOC_RS06770 or WOC_RS07670 or WOC_RS15160 or WOC_RS13870 or WOC_RS15235 or WOC_RS10850 or WOC_RS03815 or WOC_RS14965 or WOC_RS06360 or WOC_RS09515)

78. Transport of Glycylleucine by the Apical Pept1 Amino Acid Transporters
   Glycylleucine [extracellular space] + H+ [extracellular space] → Glycylleucine [cytosol] + H+ [cytosol]
   Genes: (WOC_RS06795 or WOC_RS15250) or (WOC_RS06785 or WOC_RS15240) or (WOC_RS06790 or WOC_RS15255) or (WOC_RS10850 or WOC_RS15235 or WOC_RS03815 or WOC_RS14965 or WOC_RS06360 or WOC_RS09515 or WOC_RS15160 or WOC_RS13870 or WOC_RS06770 or WOC_RS07670)

79. Glycyl-L-methionine transport via ABC system
   ATP [cytosol] + Glycyl-L-methionine [extracellular space] + H2O [cytosol] → ADP [cytosol] + Glycyl-L-methionine [cytosol] + H+ [cytosol] + phosphate [cytosol]
   Genes: (WOC_RS06795 or WOC_RS15250) or (WOC_RS15240 or WOC_RS06785) or (WOC_RS15255 or WOC_RS06790) or (WOC_RS07670 or WOC_RS06770 or WOC_RS09515 or WOC_RS06360 or WOC_RS14965 or WOC_RS03815 or WOC_RS15235 or WOC_RS10850 or WOC_RS13870 or WOC_RS15160)